A KEGG organism pathway
Organism: Burkholderia thailandensis MSMB121 (Prokaryotes > Bacteria > Betaproteobacteria > Burkholderia)
Projected from a reference pathway through KEGG orthologs, so not all of it need apply to this organism.

Reaction sequence 1
1. L-Glutamate => N-Acetyl-L-glutamate. Acetyl-CoA + L-Glutamate <=> CoA + N-Acetyl-L-glutamate (R00259, EC 2.3.1.1). Catalysed by glutamate N-acetyltransferase / amino-acid N-acetyltransferase: argJ (BTI_591); amino-acid N-acetyltransferase: argA (BTI_1308).
2. N-Acetyl-L-glutamate => N-Acetyl-L-glutamate 5-phosphate. ATP + N-Acetyl-L-glutamate <=> ADP + N-Acetyl-L-glutamate 5-phosphate (R02649, EC 2.7.2.8). Catalysed by acetylglutamate kinase: argB (BTI_3559).
3. N-Acetyl-L-glutamate 5-phosphate => N-Acetyl-L-glutamate 5-semialdehyde. N-Acetyl-L-glutamate 5-semialdehyde + Orthophosphate + NADP+ <=> N-Acetyl-L-glutamate 5-phosphate + NADPH + H+ (R03443, EC 1.2.1.38). Catalysed by N-acetyl-gamma-glutamyl-phosphate reductase: argC (BTI_307), argC (BTI_4857).
4. N-Acetyl-L-glutamate 5-semialdehyde => N-Acetylornithine. N-Acetylornithine + 2-Oxoglutarate <=> N-Acetyl-L-glutamate 5-semialdehyde + L-Glutamate (R02283, EC 2.6.1.11). Catalysed by acetylornithine/N-succinyldiaminopimelate aminotransferase: argD (BTI_2889).
5. N-Acetylornithine => L-Ornithine. N-Acetylornithine + H2O <=> Acetate + L-Ornithine (R00669, EC 3.5.1.16). Catalysed by acetylornithine deacetylase: argE (BTI_1536). Alternatively: N-Acetylornithine + L-Glutamate <=> L-Ornithine + N-Acetyl-L-glutamate (R02282, EC 2.3.1.35). Catalysed by glutamate N-acetyltransferase / amino-acid N-acetyltransferase: argJ.

Reaction sequence 2
1. Carbamoyl phosphate + L-Ornithine => L-Citrulline. Carbamoyl phosphate + L-Ornithine <=> Orthophosphate + L-Citrulline (R01398, EC 2.1.3.3). Catalysed by ornithine carbamoyltransferase: argF (BTI_2019), argF (BTI_2952).
2. L-Citrulline + L-Aspartate => N-(L-Arginino)succinate. ATP + L-Citrulline + L-Aspartate <=> AMP + Diphosphate + N-(L-Arginino)succinate (R01954, EC 6.3.4.5). Catalysed by argininosuccinate synthase: argG (BTI_3426).
3. N-(L-Arginino)succinate => L-Arginine + Fumarate. N-(L-Arginino)succinate <=> Fumarate + L-Arginine (R01086, EC 4.3.2.1). Catalysed by argininosuccinate lyase: argH (BTI_2823).

Reaction sequence 3 (genes listed for only part of it)
1. Ammonia => L-Glutamine. ATP + L-Glutamate + Ammonia <=> ADP + Orthophosphate + L-Glutamine (R00253, EC 6.3.1.2). Catalysed by glutamine synthetase: BTI_1298, glnA (BTI_1315), BTI_4312.
2. L-Glutamine => Carbamoyl phosphate. 2 ATP + L-Glutamine + HCO3- + H2O <=> 2 ADP + Orthophosphate + L-Glutamate + Carbamoyl phosphate (R00575, EC 6.3.5.5). Catalysed by carbamoyl-phosphate synthase large subunit: carB (BTI_2482); carbamoyl-phosphate synthase small subunit: carA (BTI_2484).
3. Carbamoyl phosphate => L-Citrulline. Reaction R01398 (argF), as in step 1 of reaction sequence 2.
4. L-Citrulline => N-(L-Arginino)succinate. Reaction R01954 (argG), as in step 2 of reaction sequence 2.
5. N-(L-Arginino)succinate => L-Arginine. Reaction R01086 (argH), as in step 3 of reaction sequence 2.
6. L-Arginine => CO2 + Ammonia. Reaction R13308. No gene is listed for this step.

Further reactions
- N-Acetyl-L-citrulline => L-Citrulline. N-Acetyl-L-citrulline + H2O <=> Acetate + L-Citrulline (R09107, EC 3.5.1.16). Catalysed by acetylornithine deacetylase: argE.
- L-Glutamate <=> Ammonia. L-Glutamate + NAD+ + H2O <=> 2-Oxoglutarate + Ammonia + NADH + H+ (R00243, EC 1.4.1.3). Catalysed by glutamate dehydrogenase (NAD(P)+): BTI_684.
- Ammonia <=> Carbamoyl phosphate. ATP + Ammonia + HCO3- <=> ADP + Carbamoyl phosphate + H2O (R00150, EC 2.7.2.2). Catalysed by carbamate kinase: arcC (BTI_2020).
- L-Glutamate <=> Ammonia. L-Glutamate + NADP+ + H2O <=> 2-Oxoglutarate + Ammonia + NADPH + H+ (R00248, EC 1.4.1.3). Catalysed by glutamate dehydrogenase (NAD(P)+): BTI_684.
- L-Arginine <=> L-Citrulline. L-Arginine + H2O <=> L-Citrulline + Ammonia (R00552, EC 3.5.3.6). Catalysed by arginine deiminase: arcA (BTI_2018).
- L-Glutamine => Ammonia. L-Glutamine + H2O <=> L-Glutamate + Ammonia (R00256, EC 3.5.1.2, 6.3.5.5). Catalysed by glutaminase: glsA (BTI_5442); carbamoyl-phosphate synthase large subunit: carB; carbamoyl-phosphate synthase small subunit: carA.
- Urea => Ammonia + HCO3-. Urea + 2 H2O <=> HCO3- + 2 Ammonia (R13420, EC 3.5.1.5). Catalysed by urease subunit alpha: ureC (BTI_947); urease subunit beta: ureB (BTI_948); urease subunit gamma: ureA (BTI_949).
- 2-Oxoglutarate => L-Glutamate. L-Alanine + 2-Oxoglutarate <=> Pyruvate + L-Glutamate (R00258, EC 2.6.1.2). Catalysed by alanine-synthesizing transaminase: BTI_1685.

Compounds on the reference map, across all species
CO2; Ammonia; L-Glutamate; 2-Oxoglutarate; L-Aspartate; L-Arginine; L-Glutamine; L-Ornithine; Urea; Fumarate; Carbamoyl phosphate; L-Citrulline; N-Acetylornithine; N-Acetyl-L-glutamate; Urea-1-carboxylate; N-Acetyl-L-glutamate 5-semialdehyde; N-(L-Arginino)succinate; N-Acetyl-L-glutamate 5-phosphate; N-Acetyl-L-citrulline; LysW-L-glutamate; LysW-L-glutamyl 5-phosphate; LysW-L-glutamate 5-semialdehyde; LysW-L-ornithine

This pathway is Arginine biosynthesis - Burkholderia thailandensis MSMB121.
KEGG pathway btd00220
Class: Metabolism > Amino acid metabolism

Modules complete in this genome
- Ornithine biosynthesis, glutamate => ornithine (M00028)
- Arginine biosynthesis, ornithine => arginine (M00844)

Related pathways
- Citrate cycle (TCA cycle); Pyrimidine metabolism; Alanine, aspartate and glutamate metabolism; Arginine and proline metabolism; D-Amino acid metabolism; Nitrogen metabolism
